One subsystem of Lactobacillus gasseri SJ-9E-US (Tjmoutinho/Lactobacillus), a genome-scale metabolic model of Lactobacillus gasseri: 96 reactions and 62 genes.
The model file names no subsystems; reactions are grouped by the subsystem or pathway that their identifiers have in BiGG, VMH, KEGG or MetaCyc, so a group may be only a fragment of its pathway.

reaction | equation | compartment | EC | gene rule | PMID
hydrogenase (ubiquinone-8: 2 protons) | 2 H+ [cytosol] + H2 [cytosol] + Ubiquinone-8 [cytosol] -> 2 H+ [extracellular] + Ubiquinol-8 [cytosol] | several | 1.18.99.1 | 575603_._3_._peg_._1436 | -
L-methionine R-oxide transport via ABC system | H2O [cytosol] + ATP [cytosol] + L-methionine R-oxide [extracellular] -> ADP [cytosol] + Phosphate [cytosol] + H+ [cytosol] + L-methionine R-oxide [cytosol] | several | - | 575603_._3_._peg_._262 and 575603_._3_._peg_._264 | -
Lead (Pb+2) ABC transporter | H2O [cytosol] + ATP [cytosol] + Pb [cytosol] -> ADP [cytosol] + Phosphate [cytosol] + H+ [cytosol] + Pb [extracellular] | several | - | 575603_._3_._peg_._1401 or 575603_._3_._peg_._399 | -
glycine transport in/out via proton symport | Glycine [extracellular] + H+ [extracellular] <-> Glycine [cytosol] + H+ [cytosol] | several | 2.A.3.1.- | 575603_._3_._peg_._1279 or 575603_._3_._peg_._938 | -
oligopeptide-transporting ATPase | H2O [cytosol] + ATP [cytosol] + L-alanylglycine [extracellular] -> ADP [cytosol] + Phosphate [cytosol] + H+ [cytosol] + L-alanylglycine [cytosol] | several | 3.6.3.23, 3.A.1.5.- | 575603_._3_._peg_._195 or 575603_._3_._peg_._197 or 575603_._3_._peg_._194 or (575603_._3_._peg_._148 or 575603_._3_._peg_._1592 or 575603_._3_._peg_._198 or 575603_._3_._peg_._199) | -
Dipeptide transport via ABC system (ala-thr) | H2O [cytosol] + ATP [cytosol] + ala-L-Thr-L [extracellular] -> ADP [cytosol] + Phosphate [cytosol] + H+ [cytosol] + ala-L-Thr-L [cytosol] | several | 3.A.1.5.- | 575603_._3_._peg_._195 or 575603_._3_._peg_._197 or 575603_._3_._peg_._194 or (575603_._3_._peg_._148 or 575603_._3_._peg_._1592 or 575603_._3_._peg_._198 or 575603_._3_._peg_._199) | -
Dipeptide transport via ABC system (ala-glu) | H2O [cytosol] + ATP [cytosol] + ala-L-glu-L [extracellular] -> ADP [cytosol] + Phosphate [cytosol] + H+ [cytosol] + ala-L-glu-L [cytosol] | several | 3.A.1.5.- | 575603_._3_._peg_._195 or 575603_._3_._peg_._197 or 575603_._3_._peg_._194 or (575603_._3_._peg_._148 or 575603_._3_._peg_._1592 or 575603_._3_._peg_._198 or 575603_._3_._peg_._199) | -
salicin transport via PEP:Pyr PTS | Phosphoenolpyruvate [cytosol] + Salicin [extracellular] <-> Pyruvate [cytosol] + Salicin-6P [cytosol] | several | - | (575603_._3_._peg_._1510 or 575603_._3_._peg_._1589) and (575603_._3_._peg_._1510 or 575603_._3_._peg_._1589) and (575603_._3_._peg_._1510 or 575603_._3_._peg_._1589) and 575603_._3_._peg_._780 | -
D-glucosamine transport via PEP:Pyr PTS | Phosphoenolpyruvate [cytosol] + GLUM [extracellular] <-> Pyruvate [cytosol] + D-Glucosamine phosphate [cytosol] | several | - | 575603_._3_._peg_._780 | -
D-fructose transport via PEP:Pyr PTS | Phosphoenolpyruvate [cytosol] + D-Fructose [extracellular] <-> Pyruvate [cytosol] + D-fructose-1-phosphate [cytosol] | several | - | 575603_._3_._peg_._780 | -
mannitol transport via PEP:Pyr PTS | Phosphoenolpyruvate [cytosol] + D-Mannitol [extracellular] <-> Pyruvate [cytosol] + D-mannitol-1-phosphate [cytosol] | several | - | 575603_._3_._peg_._780 | -
maltose transport via PEP:Pyr PTS | Phosphoenolpyruvate [cytosol] + Maltose [extracellular] <-> Pyruvate [cytosol] + maltose-6-phosphate [cytosol] | several | - | 575603_._3_._peg_._780 | -
sucrose transport via PEP:Pyr PTS | Phosphoenolpyruvate [cytosol] + Sucrose [extracellular] <-> Pyruvate [cytosol] + 6-Phosphosucrose [cytosol] | several | - | (575603_._3_._peg_._1487 or 575603_._3_._peg_._989) and (575603_._3_._peg_._1487 or 575603_._3_._peg_._989) and 575603_._3_._peg_._780 | -
Galactitol transport via PEP:Pyr PTS | Phosphoenolpyruvate [cytosol] + Dulcose [extracellular] <-> Pyruvate [cytosol] + Galactitol 1-phosphate [cytosol] | several | - | 575603_._3_._peg_._1442 and 575603_._3_._peg_._780 | -
N-Acetyl-D-glucosamine transport via PEP:Pyr PTS | Phosphoenolpyruvate [cytosol] + N-Acetyl-D-glucosamine [extracellular] <-> Pyruvate [cytosol] + N-Acetyl-D-glucosamine 6-phosphate [cytosol] | several | - | 575603_._3_._peg_._780 | -
arbutin transport via PEP:Pyr PTS | Phosphoenolpyruvate [cytosol] + Ursin [extracellular] <-> Pyruvate [cytosol] + Arbutin-6P [cytosol] | several | - | (575603_._3_._peg_._1510 or 575603_._3_._peg_._1589) and (575603_._3_._peg_._1510 or 575603_._3_._peg_._1589) and (575603_._3_._peg_._1510 or 575603_._3_._peg_._1589) and 575603_._3_._peg_._780 | -
Lactose transport via PEP:Pyr PTS | Phosphoenolpyruvate [cytosol] + LACT [extracellular] <-> Pyruvate [cytosol] + Lactose-6-phosphate [cytosol] | several | - | (575603_._3_._peg_._1043 or 575603_._3_._peg_._46) or (575603_._3_._peg_._1044 or 575603_._3_._peg_._45) or (575603_._3_._peg_._1043 or 575603_._3_._peg_._46) | -
D-sorbitol transport via PEP:Pyr PTS | Phosphoenolpyruvate [cytosol] + Sorbitol [extracellular] <-> Pyruvate [cytosol] + Sorbitol 6-phosphate [cytosol] | several | - | 575603_._3_._peg_._780 | -
D-mannose transport via PEP:Pyr PTS | Phosphoenolpyruvate [cytosol] + D-Mannose [extracellular] <-> Pyruvate [cytosol] + D-mannose-6-phosphate [cytosol] | several | - | 575603_._3_._peg_._1472 or ((575603_._3_._peg_._1470 or 575603_._3_._peg_._63) and 575603_._3_._peg_._1470 and 575603_._3_._peg_._1471 and 575603_._3_._peg_._780) | -
D-glucose transport via PEP:Pyr PTS | D-Glucose [extracellular] + Phosphoenolpyruvate [cytosol] <-> Pyruvate [cytosol] + D-glucose-6-phosphate [cytosol] | several | - | 575603_._3_._peg_._780 | -
trehalose transport via PEP:Pyr PTS | Phosphoenolpyruvate [cytosol] + TRHL [extracellular] <-> Pyruvate [cytosol] + Trehalose 6-phosphate [cytosol] | several | - | 575603_._3_._peg_._780 and 575603_._3_._peg_._81 and 575603_._3_._peg_._81 | -
cellobiose transport via PEP:Pyr PTS | Phosphoenolpyruvate [cytosol] + CELB [extracellular] <-> Pyruvate [cytosol] + cellobiose 6-phoshate [cytosol] | several | - | ((575603_._3_._peg_._116 or 575603_._3_._peg_._1187 or 575603_._3_._peg_._1194 or 575603_._3_._peg_._1426 or 575603_._3_._peg_._1583 or 575603_._3_._peg_._849) and 575603_._3_._peg_._1189) or 575603_._3_._peg_._1188 | -
Cadmium-translocating P-type ATPase | H2O [cytosol] + ATP [cytosol] + Cd2+ [cytosol] -> ADP [cytosol] + Phosphate [cytosol] + H+ [cytosol] + Cd2+ [extracellular] | several | 3.6.3.3, 3.6.3.46, 3.A.3.-.- | 575603_._3_._peg_._1401 or 575603_._3_._peg_._399 | -
ATP phosphohydrolase (glycerol-3-phosphate-importing) | H2O [cytosol] + ATP [cytosol] + Glycerol-3-phosphate [extracellular] -> ADP [cytosol] + Phosphate [cytosol] + H+ [cytosol] + Glycerol-3-phosphate [cytosol] | several | 3.6.3.20, 7.6.2.j | 575603_._3_._peg_._1618 | -
H2Ot5 | H2O [cytosol] -> H2O [extracellular] | several | - | - | -
oligopeptide-transporting ATPase | H2O [cytosol] + ATP [cytosol] + Cys-Gly [extracellular] -> ADP [cytosol] + Phosphate [cytosol] + H+ [cytosol] + Cys-Gly [cytosol] | several | 3.6.3.23, 3.A.1.5.- | 575603_._3_._peg_._195 or 575603_._3_._peg_._197 or 575603_._3_._peg_._194 or (575603_._3_._peg_._148 or 575603_._3_._peg_._1592 or 575603_._3_._peg_._198 or 575603_._3_._peg_._199) | -
arginine/ornithine antiporter | L-Arginine [extracellular] + Ornithine [cytosol] <-> L-Arginine [cytosol] + Ornithine [extracellular] | several | - | 575603_._3_._peg_._99 | -
oligopeptide-transporting ATPase | H2O [cytosol] + ATP [cytosol] + Gly-Met [extracellular] -> ADP [cytosol] + Phosphate [cytosol] + H+ [cytosol] + Gly-Met [cytosol] | several | 3.6.3.23, 3.A.1.5.- | 575603_._3_._peg_._195 or 575603_._3_._peg_._197 or 575603_._3_._peg_._194 or (575603_._3_._peg_._148 or 575603_._3_._peg_._1592 or 575603_._3_._peg_._198 or 575603_._3_._peg_._199) | -
phosphate-transporting ATPase | H2O [cytosol] + ATP [cytosol] + Phosphate [extracellular] <-> ADP [cytosol] + 2 Phosphate [cytosol] + H+ [cytosol] | several | 3.6.3.27, 3.A.1.7.-, 7.3.2.1 | (575603_._3_._peg_._96 or 575603_._3_._peg_._97) and 575603_._3_._peg_._93 and 575603_._3_._peg_._94 and 575603_._3_._peg_._95 | -
nonpolar-amino-acid-transporting ATPase | H2O [cytosol] + ATP [cytosol] + L-Methionine [extracellular] -> ADP [cytosol] + Phosphate [cytosol] + L-Methionine [cytosol] + H+ [cytosol] | several | 3.6.3.22 | 575603_._3_._peg_._262 and 575603_._3_._peg_._264 | -
cytochrome oxidase bo3 (ubiquinol-8: 2.5 protons) | 0.5 O2 [cytosol] + 2.5 H+ [cytosol] + Ubiquinol-8 [cytosol] -> H2O [cytosol] + 2.5 H+ [extracellular] + Ubiquinone-8 [cytosol] | several | - | 575603_._3_._peg_._1435 and 575603_._3_._peg_._1436 | -
zinc transport via ABC system | H2O [cytosol] + ATP [cytosol] + Zn2+ [extracellular] -> ADP [cytosol] + Phosphate [cytosol] + Zn2+ [cytosol] + H+ [cytosol] | several | 3.A.1.15.-, 7.2.2.s | 575603_._3_._peg_._1538 | -
oligopeptide-transporting ATPase | H2O [cytosol] + ATP [cytosol] + ala-L-asp-L [extracellular] -> ADP [cytosol] + Phosphate [cytosol] + H+ [cytosol] + ala-L-asp-L [cytosol] | several | 3.6.3.23, 3.A.1.5.- | 575603_._3_._peg_._195 or 575603_._3_._peg_._197 or 575603_._3_._peg_._194 or (575603_._3_._peg_._148 or 575603_._3_._peg_._1592 or 575603_._3_._peg_._198 or 575603_._3_._peg_._199) | -
Gly-Phe ABC transporters | H2O [cytosol] + ATP [cytosol] + Gly-Phe [extracellular] -> ADP [cytosol] + Phosphate [cytosol] + H+ [cytosol] + Gly-Phe [cytosol] | several | 3.A.1.5.- | 575603_._3_._peg_._195 or 575603_._3_._peg_._197 or 575603_._3_._peg_._194 or (575603_._3_._peg_._148 or 575603_._3_._peg_._1592 or 575603_._3_._peg_._198 or 575603_._3_._peg_._199) | -
D-serine transport via proton symport | H+ [extracellular] + D-Serine [extracellular] <-> H+ [cytosol] + D-Serine [cytosol] | several | 2.A.3.1.- | 575603_._3_._peg_._1279 or 575603_._3_._peg_._938 | -
4-aminobutyrate/glutamate antiport | L-Glutamate [extracellular] + GABA [cytosol] <-> L-Glutamate [cytosol] + GABA [extracellular] | several | - | 575603_._3_._peg_._1335 | -
SERt2 | L-Serine [extracellular] + H+ [extracellular] <-> L-Serine [cytosol] + H+ [cytosol] | several | 2.A.42.-.- | 575603_._3_._peg_._1279 or 575603_._3_._peg_._938 | -
D-methionine transport via ABC system | H2O [cytosol] + ATP [cytosol] + D-Methionine [extracellular] -> ADP [cytosol] + Phosphate [cytosol] + H+ [cytosol] + D-Methionine [cytosol] | several | 7.4.2.j | 575603_._3_._peg_._262 and 575603_._3_._peg_._264 | -
Butyro-betaine ABC transport | H2O [cytosol] + ATP [cytosol] + Butyro-betaine [extracellular] -> ADP [cytosol] + Phosphate [cytosol] + H+ [cytosol] + Butyro-betaine [cytosol] | several | - | 575603_._3_._peg_._125 and 575603_._3_._peg_._126 and 575603_._3_._peg_._126 | -
Gly-Cys ABC transporters | H2O [cytosol] + ATP [cytosol] + Gly-Cys [extracellular] -> ADP [cytosol] + Phosphate [cytosol] + H+ [cytosol] + Gly-Cys [cytosol] | several | 3.A.1.5.- | 575603_._3_._peg_._195 or 575603_._3_._peg_._197 or 575603_._3_._peg_._194 or (575603_._3_._peg_._148 or 575603_._3_._peg_._1592 or 575603_._3_._peg_._198 or 575603_._3_._peg_._199) | -
Xanthine ion-coupled transport | H+ [extracellular] + XAN [extracellular] <-> H+ [cytosol] + XAN [cytosol] | several | 2.A.40.-.- | 575603_._3_._peg_._1155 | -
oligopeptide-transporting ATPase | H2O [cytosol] + ATP [cytosol] + Gly-Gln [extracellular] -> ADP [cytosol] + Phosphate [cytosol] + H+ [cytosol] + Gly-Gln [cytosol] | several | 3.6.3.23, 3.A.1.5.- | 575603_._3_._peg_._195 or 575603_._3_._peg_._197 or 575603_._3_._peg_._194 or (575603_._3_._peg_._148 or 575603_._3_._peg_._1592 or 575603_._3_._peg_._198 or 575603_._3_._peg_._199) | -
riboflavin transport in via proton symport | H+ [extracellular] + Riboflavin [extracellular] <-> H+ [cytosol] + Riboflavin [cytosol] | several | - | 575603_._3_._peg_._308 | -
D-alanine transport via proton symport | H+ [extracellular] + D-Alanine [extracellular] <-> H+ [cytosol] + D-Alanine [cytosol] | several | 2.A.3.1.- | (575603_._3_._peg_._1279 or 575603_._3_._peg_._938) or (575603_._3_._peg_._1279 or 575603_._3_._peg_._938) | -
Na+/malate symporter | L-Malate [extracellular] + Na+ [extracellular] <-> L-Malate [cytosol] + Na+ [cytosol] | several | - | 575603_._3_._peg_._51 | -
Maltose permease MAL31 | H+ [extracellular] + L-Malate [extracellular] <-> H+ [cytosol] + L-Malate [cytosol] | several | 2.A.56.-.- | 575603_._3_._peg_._51 | -
Glycine betaine transport via ABC system | H2O [cytosol] + ATP [cytosol] + BET [extracellular] -> ADP [cytosol] + Phosphate [cytosol] + H+ [cytosol] + BET [cytosol] | several | 3.A.1.12.- | (575603_._3_._peg_._125 and 575603_._3_._peg_._126 and 575603_._3_._peg_._126) or 575603_._3_._peg_._125 | -
Gly-Try ABC transporters | H2O [cytosol] + ATP [cytosol] + Gly-Tyr [extracellular] -> ADP [cytosol] + Phosphate [cytosol] + H+ [cytosol] + Gly-Tyr [cytosol] | several | 3.A.1.5.- | 575603_._3_._peg_._195 or 575603_._3_._peg_._197 or 575603_._3_._peg_._194 or (575603_._3_._peg_._148 or 575603_._3_._peg_._1592 or 575603_._3_._peg_._198 or 575603_._3_._peg_._199) | -
ATP phosphohydrolase (ferric-ion-transporting) | H2O [cytosol] + ATP [cytosol] + fe3 [extracellular] -> ADP [cytosol] + Phosphate [cytosol] + H+ [cytosol] + fe3 [cytosol] | several | 3.6.3.30, 7.2.2.e | - | -
Proton sodium antiport | H+ [cytosol] + Na+ [extracellular] <-> H+ [extracellular] + Na+ [cytosol] | several | - | 575603_._3_._peg_._1450 or 575603_._3_._peg_._1450 | -
cobalt transport in/out via permease (no H+) | Co2+ [cytosol] <-> Co2+ [extracellular] | several | - | 575603_._3_._peg_._1371 | -
arsenobetaine transport in via ABC system | H2O [cytosol] + ATP [cytosol] + ARSENOBETAINE [extracellular] -> ADP [cytosol] + Phosphate [cytosol] + H+ [cytosol] + ARSENOBETAINE [cytosol] | several | - | 575603_._3_._peg_._125 and 575603_._3_._peg_._126 and 575603_._3_._peg_._126 | -
L-methionine S-oxide transport via ABC system | H2O [cytosol] + ATP [cytosol] + L-Methionine S-oxide [extracellular] -> ADP [cytosol] + Phosphate [cytosol] + H+ [cytosol] + L-Methionine S-oxide [cytosol] | several | - | 575603_._3_._peg_._262 and 575603_._3_._peg_._264 | -
Transport of a-ketoglutarate, extracellular | 2-Oxoglutarate [extracellular] + H+ [extracellular] <-> 2-Oxoglutarate [cytosol] + H+ [cytosol] | several | 2.A.1.6.- | 575603_._3_._peg_._51 | -
Mercury (Hg+2) ABC transporter | H2O [cytosol] + ATP [cytosol] + Hg2+ [cytosol] -> ADP [cytosol] + Phosphate [cytosol] + H+ [cytosol] + Hg2+ [extracellular] | several | - | 575603_._3_._peg_._1401 or 575603_._3_._peg_._399 | -
oligopeptide-transporting ATPase | H2O [cytosol] + ATP [cytosol] + Ala-Leu [extracellular] -> ADP [cytosol] + Phosphate [cytosol] + H+ [cytosol] + Ala-Leu [cytosol] | several | 3.6.3.23, 3.A.1.5.- | 575603_._3_._peg_._195 or 575603_._3_._peg_._197 or 575603_._3_._peg_._194 or (575603_._3_._peg_._148 or 575603_._3_._peg_._1592 or 575603_._3_._peg_._198 or 575603_._3_._peg_._199) | -
oligopeptide-transporting ATPase | H2O [cytosol] + ATP [cytosol] + gly-asp-L [extracellular] -> ADP [cytosol] + Phosphate [cytosol] + H+ [cytosol] + gly-asp-L [cytosol] | several | 3.6.3.23 | 575603_._3_._peg_._195 or 575603_._3_._peg_._197 or 575603_._3_._peg_._194 or (575603_._3_._peg_._148 or 575603_._3_._peg_._1592 or 575603_._3_._peg_._198 or 575603_._3_._peg_._199) | -
cytochrome oxidase bd (menaquinol-8: 2 protons) | 0.5 O2 [cytosol] + 2 H+ [cytosol] + Menaquinol 8 [cytosol] -> H2O [cytosol] + 2 H+ [extracellular] + Menaquinone 8 [cytosol] | several | - | 575603_._3_._peg_._1436 or 575603_._3_._peg_._1435 | -
monosaccharide-transporting ATPase | H2O [cytosol] + ATP [cytosol] + D-Ribose [extracellular] -> ADP [cytosol] + Phosphate [cytosol] + H+ [cytosol] + D-Ribose [cytosol] | several | 3.6.3.17 | 575603_._3_._peg_._462 | -
Hypoxanthine ion-coupled transport | H+ [extracellular] + HYXN [extracellular] <-> H+ [cytosol] + HYXN [cytosol] | several | - | 575603_._3_._peg_._1408 or 575603_._3_._peg_._1410 or 575603_._3_._peg_._1412 | -
Crotono-betaine ABC transport | H2O [cytosol] + ATP [cytosol] + crotonobetaine [extracellular] -> ADP [cytosol] + Phosphate [cytosol] + H+ [cytosol] + crotonobetaine [cytosol] | several | - | 575603_._3_._peg_._125 and 575603_._3_._peg_._126 and 575603_._3_._peg_._126 | -
Dipeptide transport via ABC system (gly-pro-L) | H2O [cytosol] + ATP [cytosol] + gly-pro-L [extracellular] -> ADP [cytosol] + Phosphate [cytosol] + H+ [cytosol] + gly-pro-L [cytosol] | several | 3.A.1.5.- | 575603_._3_._peg_._195 or 575603_._3_._peg_._197 or 575603_._3_._peg_._194 or (575603_._3_._peg_._148 or 575603_._3_._peg_._1592 or 575603_._3_._peg_._198 or 575603_._3_._peg_._199) | -
Gly-Leu ABC transporters | H2O [cytosol] + ATP [cytosol] + Gly-Leu [extracellular] -> ADP [cytosol] + Phosphate [cytosol] + H+ [cytosol] + Gly-Leu [cytosol] | several | 3.A.1.5.- | 575603_._3_._peg_._195 or 575603_._3_._peg_._197 or 575603_._3_._peg_._194 or (575603_._3_._peg_._148 or 575603_._3_._peg_._1592 or 575603_._3_._peg_._198 or 575603_._3_._peg_._199) | -
O2 transport via diffusion | O2 [extracellular] <-> O2 [cytosol] | several | - | - | -
Dipeptide transport via ABC system (gly-glu) | H2O [cytosol] + ATP [cytosol] + gly-glu-L [extracellular] -> ADP [cytosol] + Phosphate [cytosol] + H+ [cytosol] + gly-glu-L [cytosol] | several | - | 575603_._3_._peg_._195 or 575603_._3_._peg_._197 or 575603_._3_._peg_._194 or (575603_._3_._peg_._148 or 575603_._3_._peg_._1592 or 575603_._3_._peg_._198 or 575603_._3_._peg_._199) | -
oligopeptide-transporting ATPase | H2O [cytosol] + ATP [cytosol] + Ala-Gln [extracellular] -> ADP [cytosol] + Phosphate [cytosol] + H+ [cytosol] + Ala-Gln [cytosol] | several | 3.6.3.23, 3.A.1.5.- | 575603_._3_._peg_._195 or 575603_._3_._peg_._197 or 575603_._3_._peg_._194 or (575603_._3_._peg_._148 or 575603_._3_._peg_._1592 or 575603_._3_._peg_._198 or 575603_._3_._peg_._199) | -
Uracil permease | H+ [extracellular] + Uracil [extracellular] <-> H+ [cytosol] + Uracil [cytosol] | several | 2.A.40.-.- | 575603_._3_._peg_._35 | -
Dipeptide transport via ABC system (met-ala) | H2O [cytosol] + ATP [cytosol] + met-L-ala-L [extracellular] -> ADP [cytosol] + Phosphate [cytosol] + H+ [cytosol] + met-L-ala-L [cytosol] | several | 3.A.1.5.- | 575603_._3_._peg_._195 or 575603_._3_._peg_._197 or 575603_._3_._peg_._194 or (575603_._3_._peg_._148 or 575603_._3_._peg_._1592 or 575603_._3_._peg_._198 or 575603_._3_._peg_._199) | -
Dipeptide transport via ABC system (gly-asn) | H2O [cytosol] + ATP [cytosol] + gly-asn-L [extracellular] -> ADP [cytosol] + Phosphate [cytosol] + H+ [cytosol] + gly-asn-L [cytosol] | several | 3.A.1.5.- | 575603_._3_._peg_._195 or 575603_._3_._peg_._197 or 575603_._3_._peg_._194 or (575603_._3_._peg_._148 or 575603_._3_._peg_._1592 or 575603_._3_._peg_._198 or 575603_._3_._peg_._199) | -
Potassium uptake | K+ [extracellular] <-> K+ [cytosol] | several | 1.A.1.-.- | 575603_._3_._peg_._955 | -
oligopeptide-transporting ATPase | H2O [cytosol] + ATP [cytosol] + Ala-His [extracellular] -> ADP [cytosol] + Phosphate [cytosol] + H+ [cytosol] + Ala-His [cytosol] | several | 3.6.3.23, 3.A.1.5.- | 575603_._3_._peg_._195 or 575603_._3_._peg_._197 or 575603_._3_._peg_._194 or (575603_._3_._peg_._148 or 575603_._3_._peg_._1592 or 575603_._3_._peg_._198 or 575603_._3_._peg_._199) | -
thiamine transport via ABC system | H2O [cytosol] + ATP [cytosol] + Thiamin [extracellular] -> ADP [cytosol] + Phosphate [cytosol] + H+ [cytosol] + Thiamin [cytosol] | several | 7.6.2.p | 575603_._3_._peg_._1311 and 575603_._3_._peg_._1312 | -
CO2 transporter via diffusion | CO2 [extracellular] <-> CO2 [cytosol] | several | - | - | -
M-diaminopimelic acid ABC transport | H2O [cytosol] + ATP [cytosol] + meso-2,6-Diaminopimelate [extracellular] -> ADP [cytosol] + Phosphate [cytosol] + H+ [cytosol] + meso-2,6-Diaminopimelate [cytosol] | several | 7.4.2.- | - | -
calcium transport in/out via proton antiporter | Ca2+ [extracellular] + H+ [cytosol] -> Ca2+ [cytosol] + H+ [extracellular] | several | 2.A.19.-.- | - | -
L-tryptophan transport in via proton symport | L-Tryptophan [extracellular] + H+ [extracellular] -> L-Tryptophan [cytosol] + H+ [cytosol] | several | 2.A.3.1.- | - | -
chlorideion transport out via diffusion | Cl- [extracellular] -> Cl- [cytosol] | several | - | - | -
NMN permease | Nicotinamide ribonucleotide [extracellular] -> Nicotinamide ribonucleotide [cytosol] | several | - | - | -
Pantothenate sodium symporter | PAN [extracellular] + Na+ [extracellular] -> PAN [cytosol] + Na+ [cytosol] | several | - | - | -
NADH dehydrogenase (demethylmenaquinone-8 & 2.8 protons) | NAD [cytosol] + 2.8 H+ [extracellular] + 2-Demethylmenaquinol 8 [cytosol] -> NADH [cytosol] + 3.8 H+ [cytosol] + 2-Demethylmenaquinone 8 [cytosol] | several | 1.6.5.3 | - | -
spermidine transport via ABC system | H2O [cytosol] + ATP [cytosol] + Spermidine [extracellular] -> ADP [cytosol] + Phosphate [cytosol] + H+ [cytosol] + Spermidine [cytosol] | several | 3.6.3.31 | - | -
Transport of putrescine, extracellular | H+ [extracellular] + Putrescine [extracellular] -> H+ [cytosol] + Putrescine [cytosol] | several | - | - | -
Heme transport via ABC system | H2O [cytosol] + ATP [cytosol] + Heme [extracellular] -> ADP [cytosol] + Phosphate [cytosol] + Heme [cytosol] + H+ [cytosol] | several | - | - | -
L-lysine reversible transport via proton symport | L-Lysine [extracellular] + H+ [extracellular] -> L-Lysine [cytosol] + H+ [cytosol] | several | - | - | -
Menaquinone transport | Menaquinone 7 [extracellular] -> Menaquinone 7 [cytosol] | several | - | - | -
manganese transport in via proton symport | Mn2+ [extracellular] + H+ [extracellular] -> Mn2+ [cytosol] + H+ [cytosol] | several | 2.A.55.-.- | - | -
folate transport via proton simport | H+ [extracellular] + Folate [extracellular] -> H+ [cytosol] + Folate [cytosol] | several | - | - | -
Octadecanoate transport via proton symport | H+ [extracellular] + ocdca [extracellular] -> H+ [cytosol] + ocdca [cytosol] | several | - | - | -
ARGt2 | L-Arginine [extracellular] + H+ [extracellular] -> L-Arginine [cytosol] + H+ [cytosol] | several | - | - | -
Branched chain amino acid:H+ symporter (Isoleucine) | H+ [extracellular] + L-Isoleucine [extracellular] -> H+ [cytosol] + L-Isoleucine [cytosol] | several | - | - | -
sulfate transport in via proton symport | Sulfate [extracellular] + H+ [extracellular] -> Sulfate [cytosol] + H+ [cytosol] | several | 2.A.53.-.- | - | -
L-valine transport in via proton symport | H+ [extracellular] + L-Valine [extracellular] -> H+ [cytosol] + L-Valine [cytosol] | several | - | - | -
Copper transport via ABC system | H2O [cytosol] + ATP [cytosol] + Cu2+ [extracellular] -> ADP [cytosol] + Phosphate [cytosol] + Cu2+ [cytosol] + H+ [cytosol] | several | - | 575603_._3_._peg_._1401 or 575603_._3_._peg_._399 | -
Copper-transporting ATPase | H2O [cytosol] + ATP [cytosol] + Cu2+ [cytosol] -> ADP [cytosol] + Phosphate [cytosol] + Cu2+ [extracellular] + H+ [cytosol] | several | 3.6.3.-, 3.6.3.4, 3.A.3.-.- | 575603_._3_._peg_._1401 or 575603_._3_._peg_._399 | -
Mg2+-importing ATPase | H2O [cytosol] + ATP [cytosol] + Mg [extracellular] -> ADP [cytosol] + Phosphate [cytosol] + H+ [cytosol] + Mg [cytosol] | several | 3.6.3.2, 7.2.2.m | - | -
magnesium transport in/out via permease (no H+) | Mg [cytosol] <-> Mg [extracellular] | several | 1.A.35.-.- | 575603_._3_._peg_._1371 | -

Subsystem: Transport